# Toluene degradation - Klebsiella michiganensis KCTC 1686
KEGG pathway kox00623
Organism: Klebsiella michiganensis KCTC 1686 (Prokaryotes > Bacteria > Enterobacteria > Klebsiella)
Genes are placed on KEGG's reference pathway by orthology. The organism may not use every step.
Class: Metabolism > Xenobiotics biodegradation and metabolism

[Reactions]
  Benzaldehyde => Benzoate. Benzaldehyde + NAD+ + H2O <=> Benzoate + NADH + H+ (R01419, EC 1.2.1.28). Catalysed by benzaldehyde dehydrogenase (NAD): KOX_19785.
  3-Hydroxybenzaldehyde => 3-Hydroxybenzoate. 3-Hydroxybenzaldehyde + NAD+ + H2O <=> 3-Hydroxybenzoate + NADH + H+ (R07667, EC 1.2.1.28). Catalysed by benzaldehyde dehydrogenase (NAD): KOX_19785.
  4-Hydroxybenzaldehyde => 4-Hydroxybenzoate. 4-Hydroxybenzaldehyde + NAD+ + H2O <=> 4-Hydroxybenzoate + NADH + H+ (R01293, EC 1.2.1.28). Catalysed by benzaldehyde dehydrogenase (NAD): KOX_19785.
  3-Chloro-2-methyldienelactone => 3-Chloro-2-methylmaleylacetate. 3-Chloro-2-methyldienelactone + H2O <=> 3-Chloro-2-methylmaleylacetate (R09220, EC 3.1.1.45). Catalysed by carboxymethylenebutenolidase: KOX_02855, KOX_07760.
  2-Chloro-5-methyl-cis-dienelactone => 2-Chloro-5-methylmaleylacetate. 2-Chloro-5-methyl-cis-dienelactone + H2O <=> 2-Chloro-5-methylmaleylacetate (R09222, EC 3.1.1.45). Catalysed by carboxymethylenebutenolidase: KOX_02855, KOX_07760.
